AGORA2 Salmonella enterica subsp enterica serovar Enteritidis str 622731 39: Transport, periplasmatic (part 1 of 2)
Organism: Salmonella enterica subsp enterica serovar Enteritidis str 622731 39
406 reactions.

- (S)-propane-1,2-diol [extracellular space] <-> (S)-propane-1,2-diol [periplasm]. (S)-propane-1,2-diol diffusion extracellular to periplasm, no gene assigned.
- (S)-propane-1,2-diol [periplasm] <-> (S)-propane-1,2-diol [cytosol]. S-Propane-1,2-diol facilitated transport, periplasmatic, no gene assigned.
- 1,5-Diaminopentane [extracellular space] <-> 1,5-Diaminopentane [periplasm]. 1,5-Diaminopentane diffusion extracellular to periplasm, no gene assigned.
- 1,5-Diaminopentane [cytosol] + proton [periplasm] + L-lysine [periplasm] <-> 1,5-Diaminopentane [periplasm] + proton [cytosol] + L-lysine [cytosol]. Lysine/Cadaverine antiporter, periplasmatic, no gene assigned.
- proton [periplasm] + L-lysine [periplasm] <-> proton [cytosol] + L-lysine [cytosol]. L-lysine reversible transport via proton symport, periplasmatic, no gene assigned.
- proton [periplasm] + L-lysine [cytosol] -> proton [cytosol] + L-lysine [periplasm]. L-lysine transport out via proton antiport (cytoplasm to extracellular), periplasmatic, no gene assigned.
- L-lysine [extracellular space] <-> L-lysine [periplasm]. L-lysine diffusion extracellular to periplasm, no gene assigned.
- 1,5-Diaminopentane [cytosol] -> 1,5-Diaminopentane [periplasm]. 1,5-Diaminopentane (cadaverine) export, periplasmatic, no gene assigned.
- 2-Dehydro-3-deoxy-D-gluconate [extracellular space] <-> 2-Dehydro-3-deoxy-D-gluconate [periplasm]. 2-Dehydro-3-deoxy-D-gluconate diffusion extracellular to periplasm, no gene assigned.
- 2-Dehydro-3-deoxy-D-gluconate [periplasm] + proton [periplasm] <-> 2-Dehydro-3-deoxy-D-gluconate [cytosol] + proton [cytosol]. 2-dehydro-3-deoxy-D-gluconate transport via proton symport, reversible, periplasmatic, no gene assigned.
- 2-Demethylmenaquinone 8 [extracellular space] <-> 2-Demethylmenaquinone 8 [periplasm]. 2-Demethylmenaquinone 8 diffusion extracellular to periplasm, no gene assigned.
- 2-Demethylmenaquinone 8 [periplasm] + ATP [cytosol] + Water [cytosol] -> 2-Demethylmenaquinone 8 [cytosol] + ADP [cytosol] + proton [cytosol] + hydrogenphosphate [cytosol]. 2-Demethylmenaquinone 8 uptake via ABC transporter, periplasmatic, no gene assigned.
- (3,4-dihydroxyphenyl)acetate [extracellular space] <-> (3,4-dihydroxyphenyl)acetate [periplasm]. (3,4-dihydroxyphenyl)acetate diffusion extracellular to periplasm, no gene assigned.
- (3,4-dihydroxyphenyl)acetate [periplasm] + proton [periplasm] <-> (3,4-dihydroxyphenyl)acetate [cytosol] + proton [cytosol]. (3,4-dihydroxyphenyl)acetate transport in via proton symport reversible, periplasmatic, no gene assigned.
- L-dopa [extracellular space] <-> L-dopa [periplasm]. L-dopa diffusion extracellular to periplasm, no gene assigned.
- L-dopa [periplasm] + Dopamine [cytosol] <-> L-dopa [cytosol] + Dopamine [periplasm]. L-Dopa/Dopamine antiport, periplasmatic, no gene assigned.
- Dopamine [extracellular space] <-> Dopamine [periplasm]. Dopamine diffusion extracellular to periplasm, no gene assigned.
- 3-Hydroxyphenylacetate [extracellular space] <-> 3-Hydroxyphenylacetate [periplasm]. 3-Hydroxyphenylacetate diffusion extracellular to periplasm, no gene assigned.
- 3-Hydroxyphenylacetate [periplasm] + proton [periplasm] <-> 3-Hydroxyphenylacetate [cytosol] + proton [cytosol]. 3-Hydroxyphenylacetate transport in via proton symport reversible, periplasmatic, no gene assigned.
- 4-Aminobutanoate [extracellular space] <-> 4-Aminobutanoate [periplasm]. 4-Aminobutanoate diffusion extracellular to periplasm, no gene assigned.
- 4-Aminobutanoate [periplasm] + proton [periplasm] <-> 4-Aminobutanoate [cytosol] + proton [cytosol]. Transport of 4-Aminobutyrate  via Proton Symport, Reversible, periplasmatic, no gene assigned.
- 5-Aminosalicylic Acid (Mesalamine) [extracellular space] <-> 5-Aminosalicylic Acid (Mesalamine) [periplasm]. 5-aminosalicylic acid (Mesalamine) diffusion extracellular to periplasm, no gene assigned.
- 5-Aminosalicylic Acid (Mesalamine) [periplasm] <-> 5-Aminosalicylic Acid (Mesalamine) [cytosol]. 5-aminosalicylic acid permease, periplasmatic, no gene assigned.
- 5-Fluorouracil [extracellular space] <-> 5-Fluorouracil [periplasm]. 5-Fluorouracil diffusion extracellular to periplasm, no gene assigned.
- 5-Fluorouracil [periplasm] <-> 5-Fluorouracil [cytosol]. 5-Fluorouracil transport via Faciliated Diffusion, periplasmatic, no gene assigned.
- 7-Aminoclonazepam [extracellular space] <-> 7-Aminoclonazepam [periplasm]. 7-Aminoclonazepam diffusion extracellular to periplasm, no gene assigned.
- N-Acetyl-5-Aminosalicylic Acid [cytosol] <-> N-Acetyl-5-Aminosalicylic Acid [periplasm]. N-Acetyl-5-Aminosalicylic Acid permease, periplasmatic, no gene assigned.
- N-Acetyl-5-Aminosalicylic Acid [extracellular space] <-> N-Acetyl-5-Aminosalicylic Acid [periplasm]. N-Acetyl-5-Aminosalicylic Acid diffusion extracellular to periplasm, no gene assigned.
- Acetaldehyde [extracellular space] <-> Acetaldehyde [periplasm]. acetaldehyde diffusion extracellular to periplasm, no gene assigned.
- Acetaldehyde [periplasm] <-> Acetaldehyde [cytosol]. Acetaldehyde Reversible Transport, periplasmatic, no gene assigned.
- N-acetyl-D-glucosamine [extracellular space] <-> N-acetyl-D-glucosamine [periplasm]. N-acetyl-D-glucosamine diffusion extracellular to periplasm, no gene assigned.
- N-acetyl-D-glucosamine [periplasm] + proton [periplasm] -> N-acetyl-D-glucosamine [cytosol] + proton [cytosol]. N-acetylglucosamine transport via proton symport irreversible, periplasmatic, no gene assigned.
- N-acetyl-D-glucosamine [periplasm] + Phosphoenolpyruvate [cytosol] -> N-acetyl-D-glucosamine 6-phosphate(2-) [cytosol] + Pyruvate [cytosol]. N-Acetyl-D-glucosamine transport via PEP:Pyr PTS, periplasmatic, no gene assigned.
- proton [periplasm] + Pyruvate [periplasm] <-> proton [cytosol] + Pyruvate [cytosol]. Transport of Pyruvate Reversible via Proton Symport, periplasmatic, no gene assigned.
- N-Acetylisoniazid [cytosol] <-> N-Acetylisoniazid [periplasm]. N-Acetylisoniazid permease, periplasmatic, no gene assigned.
- N-Acetylisoniazid [extracellular space] <-> N-Acetylisoniazid [periplasm]. N-Acetylisoniazid diffusion extracellular to periplasm, no gene assigned.
- N-acetylneuraminate [extracellular space] <-> N-acetylneuraminate [periplasm]. N-acetylneuraminate diffusion extracellular to periplasm, no gene assigned.
- N-acetylneuraminate [periplasm] + ATP [cytosol] + Water [cytosol] -> N-acetylneuraminate [cytosol] + ADP [cytosol] + proton [cytosol] + hydrogenphosphate [cytosol]. N-acetylneuraminic acid uptake via ABC transporter, periplasmatic, no gene assigned.
- Acetate [extracellular space] <-> Acetate [periplasm]. acetate diffusion extracellular to periplasm, no gene assigned.
- Acetate [periplasm] <-> Acetate [cytosol]. acetate transporter, periplasmatic, no gene assigned.
- Adenine [extracellular space] <-> Adenine [periplasm]. Adenine diffusion extracellular to periplasm, no gene assigned.
- Adenosylcobalamin [extracellular space] <-> Adenosylcobalamin [periplasm]. Adenosylcobalamin diffusion extracellular to periplasm, no gene assigned.
- Adenosylcobalamin [periplasm] + ATP [cytosol] + Water [cytosol] -> Adenosylcobalamin [cytosol] + ADP [cytosol] + proton [cytosol] + hydrogenphosphate [cytosol]. Adenosylcobalamin transport via ABC system, periplasmatic, no gene assigned.
- Adenosylcobalamin [cytosol] -> Adenosylcobalamin [periplasm]. Release of B12 by SIMPle Diffusion, periplasmatic, no gene assigned.
- 2-Oxoglutarate [extracellular space] <-> 2-Oxoglutarate [periplasm]. 2-Oxoglutarate diffusion extracellular to periplasm, no gene assigned.
- 2-Oxoglutarate [periplasm] + proton [periplasm] <-> 2-Oxoglutarate [cytosol] + proton [cytosol]. 2-oxoglutarate reversible transport via symport, periplasmatic, no gene assigned.
- L-alanyl-L-aspartate [extracellular space] <-> L-alanyl-L-aspartate [periplasm]. L-alanyl-L-aspartate diffusion extracellular to periplasm, no gene assigned.
- L-alanyl-L-aspartate [periplasm] + ATP [cytosol] + Water [cytosol] -> ADP [cytosol] + L-alanyl-L-aspartate [cytosol] + proton [cytosol] + hydrogenphosphate [cytosol]. L-alanyl-L-aspartate transport via ABC system, periplasmatic, no gene assigned.
- L-alanyl-L-glutamine [extracellular space] <-> L-alanyl-L-glutamine [periplasm]. L-alanyl-L-glutamine diffusion extracellular to periplasm, no gene assigned.
- L-alanyl-L-glutamine [periplasm] + ATP [cytosol] + Water [cytosol] -> ADP [cytosol] + L-alanyl-L-glutamine [cytosol] + proton [cytosol] + hydrogenphosphate [cytosol]. L-alanyl-L-glutamine transport via ABC system, periplasmatic, no gene assigned.
- L-alanyl-L-glutamate [extracellular space] <-> L-alanyl-L-glutamate [periplasm]. L-alanyl-L-glutamate diffusion extracellular to periplasm, no gene assigned.
- L-alanyl-L-glutamate [periplasm] + ATP [cytosol] + Water [cytosol] -> ADP [cytosol] + L-alanyl-L-glutamate [cytosol] + proton [cytosol] + hydrogenphosphate [cytosol]. L-alanyl-L-glutamate transport via ABC system, periplasmatic, no gene assigned.
- L-alanylglycine [extracellular space] <-> L-alanylglycine [periplasm]. L-alanylglycine diffusion extracellular to periplasm, no gene assigned.
- L-alanylglycine [periplasm] + ATP [cytosol] + Water [cytosol] -> ADP [cytosol] + L-alanylglycine [cytosol] + proton [cytosol] + hydrogenphosphate [cytosol]. L-alanylglycine transport via ABC system, periplasmatic, no gene assigned.
- L-alanyl-L-histidine [extracellular space] <-> L-alanyl-L-histidine [periplasm]. L-alanyl-L-histidine diffusion extracellular to periplasm, no gene assigned.
- L-alanyl-L-histidine [periplasm] + ATP [cytosol] + Water [cytosol] -> ADP [cytosol] + L-alanyl-L-histidine [cytosol] + proton [cytosol] + hydrogenphosphate [cytosol]. L-alanyl-L-histidine transport via ABC system, periplasmatic, no gene assigned.
- L-alanyl-L-leucine [extracellular space] <-> L-alanyl-L-leucine [periplasm]. L-alanyl-L-leucine diffusion extracellular to periplasm, no gene assigned.
- L-alanyl-L-leucine [periplasm] + ATP [cytosol] + Water [cytosol] -> ADP [cytosol] + L-alanyl-L-leucine [cytosol] + proton [cytosol] + hydrogenphosphate [cytosol]. L-alanyl-L-leucine transport via ABC system, periplasmatic, no gene assigned.
- L-alanyl-L-threonine [extracellular space] <-> L-alanyl-L-threonine [periplasm]. L-alanyl-L-threonine diffusion extracellular to periplasm, no gene assigned.
- L-alanyl-L-threonine [periplasm] + ATP [cytosol] + Water [cytosol] -> ADP [cytosol] + L-alanyl-L-threonine [cytosol] + proton [cytosol] + hydrogenphosphate [cytosol]. L-alanyl-L-threonine transport via ABC system, periplasmatic, no gene assigned.
- D-alanine [extracellular space] <-> D-alanine [periplasm]. D-alanine diffusion extracellular to periplasm, no gene assigned.
- D-alanine [periplasm] + proton [periplasm] <-> D-alanine [cytosol] + proton [cytosol]. D-Alanine Transport via Proton Symport, periplasmatic, no gene assigned.
- L-alanine [extracellular space] <-> L-alanine [periplasm]. L-alanine diffusion extracellular to periplasm, no gene assigned.
- L-alanine [periplasm] <-> L-alanine [cytosol]. Transport of Alanine via Pat4, periplasmatic, no gene assigned.
- L-alanine [periplasm] + proton [periplasm] -> L-alanine [cytosol] + proton [cytosol]. L-alanine transport in via proton symport, periplasmatic, no gene assigned.
- Allantoin [extracellular space] <-> Allantoin [periplasm]. Allantoin diffusion extracellular to periplasm, no gene assigned.
- Allantoin [periplasm] + proton [periplasm] <-> Allantoin [cytosol] + proton [cytosol]. Allatoin transport in via proton symport, periplasmatic, no gene assigned.
- 7-Amino Nitrozepam [extracellular space] <-> 7-Amino Nitrozepam [periplasm]. 7-Amino Nitrozepam diffusion extracellular to periplasm, no gene assigned.
- L-arabinose [extracellular space] <-> L-arabinose [periplasm]. L-arabinose diffusion extracellular to periplasm, no gene assigned.
- L-arabinose [periplasm] + ATP [cytosol] + Water [cytosol] -> ADP [cytosol] + L-arabinose [cytosol] + proton [cytosol] + hydrogenphosphate [cytosol]. L-arabinose transport via ABC system, periplasmatic (EC 3.6.3.17), no gene assigned.
- Arbutin [extracellular space] <-> Arbutin [periplasm]. Arbutin diffusion extracellular to periplasm, no gene assigned.
- Arbutin [periplasm] + Phosphoenolpyruvate [cytosol] -> Arbutin 6-phosphate [cytosol] + Pyruvate [cytosol]. arbutin transport via PEP:Pyr PTS, periplasmatic, no gene assigned.
- L-arginine [extracellular space] <-> L-arginine [periplasm]. L-arginine diffusion extracellular to periplasm, no gene assigned.
- L-arginine [periplasm] + Ornithine [cytosol] <-> L-arginine [cytosol] + Ornithine [periplasm]. Y+Lat2 Utilized Transport, periplasmatic, no gene assigned.
- ATP [cytosol] + Water [cytosol] + Ornithine [periplasm] -> ADP [cytosol] + proton [cytosol] + Ornithine [cytosol] + hydrogenphosphate [cytosol]. ornithine transport via ABC system, periplasmatic (EC 3.6.3.21), no gene assigned.
- proton [periplasm] + Ornithine [periplasm] <-> proton [cytosol] + Ornithine [cytosol]. orntithine reversible transport in via proton symport, periplasmatic, no gene assigned.
- Ornithine [cytosol] + Putrescine [periplasm] <-> Ornithine [periplasm] + Putrescine [cytosol]. putrescine/ornithine antiporter, periplasmatic, no gene assigned.
- Ornithine [extracellular space] <-> Ornithine [periplasm]. Ornithine diffusion extracellular to periplasm, no gene assigned.
- L-aspartate [extracellular space] <-> L-aspartate [periplasm]. L-aspartate diffusion extracellular to periplasm, no gene assigned.
- L-aspartate [periplasm] + ATP [cytosol] + Water [cytosol] -> ADP [cytosol] + L-aspartate [cytosol] + proton [cytosol] + hydrogenphosphate [cytosol]. L-aspartate transport via ABC system, periplasmatic (EC 3.6.3.21), no gene assigned.
- L-aspartate [periplasm] + 2 proton [periplasm] -> L-aspartate [cytosol] + 2 proton [cytosol]. Aspartate transport via proton symport (2 H) irreversible, periplasmatic, no gene assigned.
- L-aspartate [periplasm] + 3 proton [periplasm] -> L-aspartate [cytosol] + 3 proton [cytosol]. L-asparate transport via proton symport (3 H), periplasmatic, no gene assigned.
- (R)-3-hydroxybutyrate [extracellular space] <-> (R)-3-hydroxybutyrate [periplasm]. (R)-3-hydroxybutyrate diffusion extracellular to periplasm, no gene assigned.
- (R)-3-hydroxybutyrate [periplasm] <-> (R)-3-hydroxybutyrate [cytosol]. Transport of (R)-3-hydroxybutanoate [extraorganism-cytosol](passive), periplasmatic, no gene assigned.
- Benzamide [periplasm] + proton [periplasm] <-> Benzamide [cytosol] + proton [cytosol]. Benzamide transport via proton symport, periplasm, no gene assigned.
- benzoate [cytosol] -> benzoate [periplasm]. beta-glucuronidase reaction product export Benzoate, periplasmatic, no gene assigned.
- benzoate [extracellular space] <-> benzoate [periplasm]. benzoate diffusion extracellular to periplasm, no gene assigned.
- calcium(2+) [extracellular space] <-> calcium(2+) [periplasm]. calcium(2+) diffusion extracellular to periplasm (EC 3.6.3.8), no gene assigned.
- calcium(2+) [periplasm] + proton [cytosol] -> calcium(2+) [cytosol] + proton [periplasm]. Calcium transport via proton antiport, irreversible, periplasmatic, no gene assigned.
- Cob(I)alamin [extracellular space] <-> Cob(I)alamin [periplasm]. Cob(I)alamin diffusion extracellular to periplasm, no gene assigned.
- ATP [cytosol] + Cob(I)alamin [periplasm] + Water [cytosol] -> ADP [cytosol] + Cob(I)alamin [cytosol] + proton [cytosol] + hydrogenphosphate [cytosol]. Cob(1)alamin transport via ABC system, periplasmatic (EC 3.6.3.33), no gene assigned.
- Cob(I)alamin [cytosol] -> Cob(I)alamin [periplasm]. Cobalamin secretion, periplasmatic, no gene assigned.
- Cob(II)alamin [extracellular space] <-> Cob(II)alamin [periplasm]. Cob(II)alamin diffusion extracellular to periplasm, no gene assigned.
- ATP [cytosol] + Cob(II)alamin [periplasm] + Water [cytosol] -> ADP [cytosol] + Cob(II)alamin [cytosol] + proton [cytosol] + hydrogenphosphate [cytosol]. Cob(II)alamin transport via ABC system, periplasmatic, no gene assigned.
- ATP [cytosol] + Cadmium [cytosol] + Water [cytosol] -> ADP [cytosol] + Cadmium [periplasm] + proton [cytosol] + hydrogenphosphate [cytosol]. cadmium transport out via ABC system, periplasmatic, no gene assigned.
- Cadmium [extracellular space] <-> Cadmium [periplasm]. Cadmium diffusion extracellular to periplasm, no gene assigned.
- L-cysteinylglycine [extracellular space] <-> L-cysteinylglycine [periplasm]. L-cysteinylglycine diffusion extracellular to periplasm, no gene assigned.
- ATP [cytosol] + L-cysteinylglycine [periplasm] + Water [cytosol] -> ADP [cytosol] + L-cysteinylglycine [cytosol] + proton [cytosol] + hydrogenphosphate [cytosol]. L-cysteinylglycine transport via ABC system, periplasmatic, no gene assigned.
- Chloramphenicol [extracellular space] <-> Chloramphenicol [periplasm]. Chloramphenicol diffusion extracellular to periplasm, no gene assigned.
- Citrate [extracellular space] <-> Citrate [periplasm]. Citrate diffusion extracellular to periplasm, no gene assigned.
- Citrate [periplasm] + proton [periplasm] -> Citrate [cytosol] + proton [cytosol]. citrate transport in via proton symport, periplasmatic, no gene assigned.
- Citrate [periplasm] + Succinate [cytosol] <-> Citrate [cytosol] + Succinate [periplasm]. Citrate transport via succinate antiport, periplasmatic, no gene assigned.
- 2 proton [periplasm] + Succinate [periplasm] -> 2 proton [cytosol] + Succinate [cytosol]. succinate transport via proton symport (2 H), periplasmatic, no gene assigned.
- Succinate [cytosol] <-> Succinate [periplasm]. Succinate transport via diffusion, periplasmatic, no gene assigned.
- 3 proton [periplasm] + Succinate [periplasm] -> 3 proton [cytosol] + Succinate [cytosol]. Succintate transport via proton symport (3 H), periplasmatic, no gene assigned.
- Succinate [extracellular space] <-> Succinate [periplasm]. Succinate diffusion extracellular to periplasm, no gene assigned.
- Chloride [extracellular space] <-> Chloride [periplasm]. Chloride diffusion extracellular to periplasm, no gene assigned.
- Chloride [periplasm] <-> Chloride [cytosol]. Major Facilitator(MFS) TCDB:2.A.1.14.6, periplasmatic, no gene assigned.
- Carbon dioxide [extracellular space] <-> Carbon dioxide [periplasm]. carbon dioxide diffusion extracellular to periplasm, no gene assigned.
- Carbon dioxide [periplasm] <-> Carbon dioxide [cytosol]. CO2 Transporter via Diffusion, periplasmatic, no gene assigned.
- Co2+ [extracellular space] <-> Co2+ [periplasm]. Co2+ diffusion extracellular to periplasm, no gene assigned.
- Co2+ [cytosol] <-> Co2+ [periplasm]. cobalt transport in/out via permease (no H+), periplasmatic, no gene assigned.
- L-Carnitine [extracellular space] <-> L-Carnitine [periplasm]. L-Carnitine diffusion extracellular to periplasm, no gene assigned.
- L-Carnitine [periplasm] + gamma-butyrobetaine [cytosol] <-> L-Carnitine [cytosol] + gamma-butyrobetaine [periplasm]. Carnitine/butyrobetaine antiporter, periplasmatic, no gene assigned.
- gamma-butyrobetaine [extracellular space] <-> gamma-butyrobetaine [periplasm]. gamma-butyrobetaine diffusion extracellular to periplasm, no gene assigned.
- cytosine [extracellular space] <-> cytosine [periplasm]. cytosine diffusion extracellular to periplasm, no gene assigned.
- cytosine [periplasm] + proton [periplasm] -> cytosine [cytosol] + proton [cytosol]. cytosine transport in via proton symport, periplasmatic, no gene assigned.
- crotonobetaine [extracellular space] <-> crotonobetaine [periplasm]. crotonobetaine diffusion extracellular to periplasm, no gene assigned.
- crotonobetaine [cytosol] -> crotonobetaine [periplasm]. Crotonobetaine transport, periplasmatic, no gene assigned.
- Cu2+ [extracellular space] <-> Cu2+ [periplasm]. Cu2+ diffusion extracellular to periplasm, no gene assigned.
- ATP [cytosol] + Cu2+ [periplasm] + Water [cytosol] -> ADP [cytosol] + Cu2+ [cytosol] + proton [cytosol] + hydrogenphosphate [cytosol]. Copper transport via ABC system, periplasmatic, no gene assigned.
- ATP [cytosol] + Cu2+ [cytosol] + Water [cytosol] -> ADP [cytosol] + Cu2+ [periplasm] + proton [cytosol] + hydrogenphosphate [cytosol]. Copper export via ATPase, periplasmatic, no gene assigned.
- L-cysteine [extracellular space] <-> L-cysteine [periplasm]. L-cysteine diffusion extracellular to periplasm, no gene assigned.
- L-cysteine [periplasm] + proton [periplasm] <-> L-cysteine [cytosol] + proton [cytosol]. L-cysteine reversible transport via proton symport, periplasmatic, no gene assigned.
- Clonazepam [extracellular space] <-> Clonazepam [periplasm]. Clonazepam diffusion extracellular to periplasm, no gene assigned.
- Gemcitabine [extracellular space] <-> Gemcitabine [periplasm]. Gemcitabine diffusion extracellular to periplasm, no gene assigned.
- Gemcitabine + Water + proton -> 2,2-Difluorodeoxyuridine + Ammonium in the periplasm. Cytidine Deaminase (Gemcitabine), periplasmatic, no gene assigned.
- 2,2-Difluorodeoxyuridine [extracellular space] <-> 2,2-Difluorodeoxyuridine [periplasm]. 2,2-Difluorodeoxyuridine diffusion extracellular to periplasm, no gene assigned.
- Dimethyl sulfoxide [extracellular space] <-> Dimethyl sulfoxide [periplasm]. Dimethyl sulfoxide diffusion extracellular to periplasm, no gene assigned.
- Dimethyl sulfide [extracellular space] <-> Dimethyl sulfide [periplasm]. Dimethyl sulfide diffusion extracellular to periplasm, no gene assigned.
- 2-deoxy-D-ribose [extracellular space] <-> 2-deoxy-D-ribose [periplasm]. 2-deoxy-D-ribose diffusion extracellular to periplasm, no gene assigned.
- ATP [cytosol] + 2-deoxy-D-ribose [periplasm] + Water [cytosol] -> ADP [cytosol] + 2-deoxy-D-ribose [cytosol] + proton [cytosol] + hydrogenphosphate [cytosol]. Deoxyribose transport via ABC system, periplasmatic, no gene assigned.
- Ethanolamine [extracellular space] <-> Ethanolamine [periplasm]. etha[c] diffusion extracellular to periplasm, no gene assigned.
- Ethanolamine [periplasm] + proton [periplasm] -> Ethanolamine [cytosol] + proton [cytosol]. Ethanolamine transport in via proton symport, periplasmatic, no gene assigned.
- Ethanol [extracellular space] <-> Ethanol [periplasm]. ethanol diffusion extracellular to periplasm, no gene assigned.
- Ethanol [periplasm] + proton [periplasm] <-> Ethanol [cytosol] + proton [cytosol]. ethanol reversible transport via proton symport, periplasmatic, no gene assigned.
- 5-Fluorocytosine [extracellular space] <-> 5-Fluorocytosine [periplasm]. 5-Fluorocytosine diffusion extracellular to periplasm, no gene assigned.
- 5-Fluorocytosine [periplasm] <-> 5-Fluorocytosine [cytosol]. 5-fluorocytosine transport via Faciliated Diffusion, periplasmatic, no gene assigned.
- Fe2+ [extracellular space] <-> Fe2+ [periplasm]. Fe2+ diffusion extracellular to periplasm, no gene assigned.
- ATP [cytosol] + Fe2+ [periplasm] + Water [cytosol] -> ADP [cytosol] + Fe2+ [cytosol] + proton [cytosol] + hydrogenphosphate [cytosol]. iron (II) transport via ABC system, periplasmatic, no gene assigned.
- Fe3+ [extracellular space] <-> Fe3+ [periplasm]. Fe3+ diffusion extracellular to periplasm, no gene assigned.
- ATP [cytosol] + Fe3+ [periplasm] + Water [cytosol] -> ADP [cytosol] + Fe3+ [cytosol] + proton [cytosol] + hydrogenphosphate [cytosol]. iron (III) transport via ABC system, periplasmatic (EC 3.6.3.30), no gene assigned.
- Ferrichrome [extracellular space] <-> Ferrichrome [periplasm]. Ferrichrome diffusion extracellular to periplasm, no gene assigned.
- ATP [cytosol] + Ferrichrome [periplasm] + Water [cytosol] -> ADP [cytosol] + Ferrichrome [cytosol] + proton [cytosol] + hydrogenphosphate [cytosol]. Ferrichrome transport via ABC module, periplasmatic (EC 3.6.3.34), no gene assigned.
- Formate [extracellular space] <-> Formate [periplasm]. Formate diffusion extracellular to periplasm, no gene assigned.
- Formate [periplasm] + proton [periplasm] <-> Formate [cytosol] + proton [cytosol]. formate transport in via proton symport, periplasmatic, no gene assigned.
- D-Fructose [extracellular space] <-> D-Fructose [periplasm]. D-Fructose diffusion extracellular to periplasm, no gene assigned.
- D-Fructose [periplasm] + Phosphoenolpyruvate [cytosol] -> D-Fructose 1-phosphate [cytosol] + Pyruvate [cytosol]. D-fructose transport via PEP:Pyr PTS, periplasmatic, no gene assigned.
- L-Fucose 1-phosphate [extracellular space] <-> L-Fucose 1-phosphate [periplasm]. L-Fucose 1-phosphate diffusion extracellular to periplasm, no gene assigned.
- L-Fucose 1-phosphate [periplasm] + 2 hydrogenphosphate [cytosol] <-> L-Fucose 1-phosphate [cytosol] + 2 hydrogenphosphate [periplasm]. Fucose 1-phosphate transport via phosphate antiport, periplasmatic, no gene assigned.
- L-fucose [extracellular space] <-> L-fucose [periplasm]. L-fucose diffusion extracellular to periplasm, no gene assigned.
- 2 L-fucose [periplasm] + proton [periplasm] <-> 2 L-fucose [cytosol] + proton [cytosol]. L-fucose transport via proton symport (2 per proton), periplasmatic, no gene assigned.
- Fumarate [extracellular space] <-> Fumarate [periplasm]. Fumarate diffusion extracellular to periplasm, no gene assigned.
- Fumarate [periplasm] + 2 proton [periplasm] -> Fumarate [cytosol] + 2 proton [cytosol]. Fumarate transport via proton symport (2 H), periplasmatic, no gene assigned.
- Fumarate [periplasm] + proton [periplasm] <-> Fumarate [cytosol] + proton [cytosol]. fumarate reversible transport via symport, periplasmatic, no gene assigned.
- D-Glucose 6-phosphate [extracellular space] <-> D-Glucose 6-phosphate [periplasm]. D-Glucose 6-phosphate diffusion extracellular to periplasm, no gene assigned.
- D-Glucose 6-phosphate [periplasm] + 2 hydrogenphosphate [cytosol] -> D-Glucose 6-phosphate [cytosol] + 2 hydrogenphosphate [periplasm]. Glucose-6-phosphate transport via phosphate antiport, periplasmatic, no gene assigned.
- D-Galactonate [extracellular space] <-> D-Galactonate [periplasm]. D-Galactonate diffusion extracellular to periplasm, no gene assigned.
- D-Galactonate [periplasm] + proton [periplasm] <-> D-Galactonate [cytosol] + proton [cytosol]. D-galactonate transport via proton symport, reversible, periplasmatic, no gene assigned.
- D-Galactarate [extracellular space] <-> D-Galactarate [periplasm]. D-Galactarate diffusion extracellular to periplasm, no gene assigned.
- D-Galactarate [periplasm] + proton [periplasm] <-> D-Galactarate [cytosol] + proton [cytosol]. galactarate transport in via proton symport, periplasmatic, no gene assigned.
- galactitol [extracellular space] <-> galactitol [periplasm]. galactitol diffusion extracellular to periplasm, no gene assigned.
- galactitol [periplasm] + Phosphoenolpyruvate [cytosol] -> Galactitol 1-phosphate [cytosol] + Pyruvate [cytosol]. Galactitol transport via PEP:Pyr PTS, periplasmatic, no gene assigned.
- D-Galacturonate [cytosol] + proton [cytosol] <-> D-Galacturonate [periplasm] + proton [periplasm]. galacturonate transport in via proton symport, periplasmatic, no gene assigned.
- D-Galacturonate [extracellular space] <-> D-Galacturonate [periplasm]. D-Galacturonate diffusion extracellular to periplasm, no gene assigned.
- D-Galactose [extracellular space] <-> D-Galactose [periplasm]. D-Galactose diffusion extracellular to periplasm, no gene assigned.
- ATP [cytosol] + D-Galactose [periplasm] + Water [cytosol] -> ADP [cytosol] + D-Galactose [cytosol] + proton [cytosol] + hydrogenphosphate [cytosol]. D-galactose transport via ABC system, periplasmatic (EC 3.6.3.17), no gene assigned.
- D-Galactose [periplasm] + 2 proton [periplasm] <-> D-Galactose [cytosol] + 2 proton [cytosol]. D-Galactose Transport via Proton Symport, periplasmatic, no gene assigned.
- D-Glucosamine [extracellular space] <-> D-Glucosamine [periplasm]. D-Glucosamine diffusion extracellular to periplasm, no gene assigned.
- D-Glucosamine [periplasm] + Phosphoenolpyruvate [cytosol] -> D-Glucosamine 6-phosphate [cytosol] + Pyruvate [cytosol]. D-glucosamine transport via PEP:Pyr PTS, periplasmatic, no gene assigned.
- D-Glucosamine [periplasm] + proton [periplasm] <-> D-Glucosamine [cytosol] + proton [cytosol]. glucosamine transport (proton symport), periplasmatic, no gene assigned.
- gamma-butyrobetaine [cytosol] -> gamma-butyrobetaine [periplasm]. gamma-butyrobetaine transport, periplasmatic, no gene assigned.
- glycolaldehyde [extracellular space] <-> glycolaldehyde [periplasm]. glycolaldehyde diffusion extracellular to periplasm, no gene assigned.
- glycolaldehyde [periplasm] <-> glycolaldehyde [cytosol]. Glycoaldehydye reversible transport, periplasmatic, no gene assigned.
- D-gluconate [extracellular space] <-> D-gluconate [periplasm]. D-gluconate diffusion extracellular to periplasm, no gene assigned.
- D-gluconate [periplasm] + proton [periplasm] <-> D-gluconate [cytosol] + proton [cytosol]. D-gluconate transport via proton symport, reversible, periplasmatic, no gene assigned.
- D-glucarate(2-) [extracellular space] <-> D-glucarate(2-) [periplasm]. D-glucarate(2-) diffusion extracellular to periplasm, no gene assigned.
- D-glucarate(2-) [periplasm] + proton [periplasm] <-> D-glucarate(2-) [cytosol] + proton [cytosol]. glucarate transport in via proton symport, periplasmatic, no gene assigned.
- D-glucuronate [extracellular space] <-> D-glucuronate [periplasm]. D-glucuronate diffusion extracellular to periplasm, no gene assigned.
- D-glucuronate [periplasm] + proton [periplasm] <-> D-glucuronate [cytosol] + proton [cytosol]. glucuronate transport in via proton symport, periplasmatic, no gene assigned.
- D-glucose [extracellular space] <-> D-glucose [periplasm]. D-glucose diffusion extracellular to periplasm, no gene assigned.
- ATP [cytosol] + D-glucose [periplasm] + Water [cytosol] -> ADP [cytosol] + D-glucose [cytosol] + proton [cytosol] + hydrogenphosphate [cytosol]. D-glucose transport via ABC system, periplasmatic (EC 3.6.3.17), no gene assigned.
- D-glucose [periplasm] + Phosphoenolpyruvate [cytosol] -> D-Glucose 6-phosphate [cytosol] + Pyruvate [cytosol]. D-glucose transport via PEP:Pyr PTS, periplasmatic, no gene assigned.
- D-glucose [periplasm] + proton [periplasm] -> D-glucose [cytosol] + proton [cytosol]. D-glucose transport in via proton symport, periplasmatic, no gene assigned.
- L-glutamine [extracellular space] <-> L-glutamine [periplasm]. L-glutamine diffusion extracellular to periplasm, no gene assigned.
- ATP [cytosol] + L-glutamine [periplasm] + Water [cytosol] -> ADP [cytosol] + L-glutamine [cytosol] + proton [cytosol] + hydrogenphosphate [cytosol]. L-glutamine transport via ABC system, periplasmatic (EC 3.6.3.21), no gene assigned.
- L-glutamate [extracellular space] <-> L-glutamate [periplasm]. L-glutamate diffusion extracellular to periplasm, no gene assigned.
- ATP [cytosol] + L-glutamate [periplasm] + Water [cytosol] -> ADP [cytosol] + L-glutamate [cytosol] + proton [cytosol] + hydrogenphosphate [cytosol]. L-glutamate transport via ABC system, periplasmatic (EC 3.6.3.21), no gene assigned.
- L-glutamate [periplasm] + proton [periplasm] <-> L-glutamate [cytosol] + proton [cytosol]. L-glutamate transport via proton symport, reversible, periplasmatic, no gene assigned.
- L-glutamate [periplasm] + Sodium [periplasm] -> L-glutamate [cytosol] + Sodium [cytosol]. Major Facilitator (Mfs) Tcdb:2.A.18.6.3, periplasmatic, no gene assigned.
- Glycyl-L-asparagine [extracellular space] <-> Glycyl-L-asparagine [periplasm]. Glycyl-L-asparagine diffusion extracellular to periplasm, no gene assigned.
- ATP [cytosol] + Glycyl-L-asparagine [periplasm] + Water [cytosol] -> ADP [cytosol] + Glycyl-L-asparagine [cytosol] + proton [cytosol] + hydrogenphosphate [cytosol]. Glycyl-L-asparagine transport via ABC system, periplasmatic, no gene assigned.
- Glycyl-L-aspartate [extracellular space] <-> Glycyl-L-aspartate [periplasm]. Glycyl-L-aspartate diffusion extracellular to periplasm, no gene assigned.
- ATP [cytosol] + Glycyl-L-aspartate [periplasm] + Water [cytosol] -> ADP [cytosol] + Glycyl-L-aspartate [cytosol] + proton [cytosol] + hydrogenphosphate [cytosol]. Glycyl-L-aspartate transport via ABC system, periplasmatic, no gene assigned.
- glycine betaine [extracellular space] <-> glycine betaine [periplasm]. glycine betaine diffusion extracellular to periplasm, no gene assigned.
- ATP [cytosol] + glycine betaine [periplasm] + Water [cytosol] -> ADP [cytosol] + glycine betaine [cytosol] + proton [cytosol] + hydrogenphosphate [cytosol]. Glycine betaine transport via ABC system, periplasmatic, no gene assigned.
- Glycerol 3-phosphate [extracellular space] <-> Glycerol 3-phosphate [periplasm]. Glycerol 3-phosphate diffusion extracellular to periplasm, no gene assigned.
- ATP [cytosol] + Glycerol 3-phosphate [periplasm] + Water [cytosol] -> ADP [cytosol] + Glycerol 3-phosphate [cytosol] + proton [cytosol] + hydrogenphosphate [cytosol]. sn-Glycerol 3-phosphate transport via ABC system, periplasmatic (EC 3.6.3.20), no gene assigned.
- Glycerol 3-phosphate [periplasm] + proton [periplasm] -> Glycerol 3-phosphate [cytosol] + proton [cytosol]. glycerol-3-phosphate transport in via proton symport irreversible, periplasmatic, no gene assigned.
- Gly-Cys [extracellular space] <-> Gly-Cys [periplasm]. Gly-Cys diffusion extracellular to periplasm, no gene assigned.